Path2Models BMID000000141326: Phenylpropanoid biosynthesis
Organism: Streptococcus pneumoniae (strain ATCC 700669 / Spain 23F-1)
2 reactions and 1 gene.
The model assigns no subsystems; reactions are grouped by the KEGG pathway of their KEGG reaction, so a group may be only a fragment of its pathway. Arrows are two-way because the pipeline did not curate directions.

- H2O + cis-beta-D-glucosyl-2-hydroxycinnamate <-> cis-2-coumarate + D-glucopyranose in the intracellular. beta-D-Glucosyl-2-coumarinate glucohydrolase (EC 3.2.1.21), encoded by SPN23F_20420. KEGG R04998.
- H2O + coumarin <-> H(+) + cis-2-coumarate in the intracellular. R04999, no gene assigned. KEGG R04999.